Biotin metabolism in Salmonella enterica subsp enterica serovar Agona str 21 H 10
Subsystem of AGORA2 Salmonella enterica subsp enterica serovar Agona str 21 H 10, a genome-scale metabolic model of Salmonella enterica subsp enterica serovar Agona str 21 H 10, version 2.01. It holds 19 reactions and 13 genes.

1. 8-amino-7-oxononanoate synthase, EC 2.3.1.47
   L-alanine + proton + Pimeloyl-CoA <=> 8-Amino-7-oxononanoate + Carbon dioxide + Coenzyme A  (cytosol)

2. adenosylmethionine-8-amino-7-oxononanoate transaminase, EC 2.6.1.62
   8-Amino-7-oxononanoate + S-Adenosyl-L-methionine <=> S-Adenosyl-4-methylthio-2-oxobutanoate + 7,8-Diaminononanoate  (cytosol)
   Genes: 1265650.3.4129.peg

3. dethiobiotin synthase, EC 6.3.3.3
   ATP + Carbon dioxide + 7,8-Diaminononanoate => ADP + Dethiobiotin + 3 proton + hydrogenphosphate  (cytosol)
   Genes: 1265650.3.4125.peg or 1265650.3.693.peg

4. Biotin synthase, EC 2.8.1.6
   S-Adenosyl-L-methionine + Dethiobiotin + Sulfur => Biotin + 5-Deoxyadenosine + proton + L-methionine  (cytosol)
   Genes: 1265650.3.4128.peg

5. Biotin-amide amidohydrolase
   Biotin amide + Water <=> Biotin + Ammonium  (cytosol)
   Genes: WP_000789870.1 or SA21_RS22980

6. Biotin sulfoxide reductase, EC 1.-.-.-
   d-biotin d-sulfoxide + proton + Nicotinamide adenine dinucleotide - reduced => Biotin + Water + Nicotinamide adenine dinucleotide  (cytosol)
   Genes: WP_000148467.1 or SA21_RS26350

7. Biotin sulfoxide reductase, EC 1.-.-.-
   d-biotin d-sulfoxide + proton + Nicotinamide adenine dinucleotide phosphate - reduced => Biotin + Water + Nicotinamide adenine dinucleotide phosphate  (cytosol)
   Genes: SA21_RS26350 or WP_000148467.1

8. biotin-carboxyl-carrier-protein:carbon-dioxide ligase (ADP-forming)
   Holocarboxylase (biotin covalent bound to Lys residue of apoC) + ATP + Bicarbonate => ADP + Carboxybiotin-carboxyl-carrier protein + proton + hydrogenphosphate  (cytosol)
   Genes: (SA21_RS15305 and unknown gene and SA21_RS11780 and SA21_RS15310) or WP_000815602.1

9. Biotinidase (Biotin), EC 3.5.1.12
   Biocytin + Water => Biotin + L-lysine  (cytosol)
   Genes: WP_000789870.1 or SA21_RS22980

10. Malonyl-CoA methyltransferase BioC, EC 2.1.1.197
   S-Adenosyl-L-methionine + Malonyl-CoA => S-Adenosyl-L-homocysteine + Malonyl-CoA methyl ester  (cytosol)

11. Malonyl-CoA condensation catalyzed by FabH
   proton + Malonyl-[acyl-carrier protein] + Malonyl-CoA methyl ester => 3-ketoglutaryl-ACP methyl ester + Carbon dioxide + Coenzyme A  (cytosol)

12. 3-ketoacyl-ACP-reductase (FabG)
   3-ketoglutaryl-ACP methyl ester + proton + Nicotinamide adenine dinucleotide phosphate - reduced => 3-hydroxyglutaryl-ACP methyl ester + Nicotinamide adenine dinucleotide phosphate  (cytosol)

13. 3-hydroxyacyl-ACP-dehydratase (FabZ)
   3-hydroxyglutaryl-ACP methyl ester => Enoylglutaryl-ACP methyl ester + Water  (cytosol)

14. Enoyl-ACP-reductase (FabI)
   Enoylglutaryl-ACP methyl ester + proton + Nicotinamide adenine dinucleotide phosphate - reduced => Glutaryl-ACP methyl ester + Nicotinamide adenine dinucleotide phosphate  (cytosol)

15. Glutaryl-ACP condensation catalyzed by FabB or FabF
   Glutaryl-ACP methyl ester + proton + Malonyl-[acyl-carrier protein] => 3-ketopimeloyl-ACP methyl ester + acyl carrier protein + Carbon dioxide  (cytosol)

16. 3-ketoacyl-ACP-reductase (FabG)
   3-ketopimeloyl-ACP methyl ester + proton + Nicotinamide adenine dinucleotide phosphate - reduced => 3-hydroxypimeloyl-ACP methyl ester + Nicotinamide adenine dinucleotide phosphate  (cytosol)

17. 3-hydroxyacyl-ACP-dehydratase (FabZ)
   3-hydroxypimeloyl-ACP methyl ester => Enoylpimeloyl-ACP methyl ester + Water  (cytosol)

18. Enoyl-ACP-reductase (FabI)
   Enoylpimeloyl-ACP methyl ester + proton + Nicotinamide adenine dinucleotide phosphate - reduced => Nicotinamide adenine dinucleotide phosphate + Pimeloyl-ACP methyl ester  (cytosol)

19. Cleavage of ester from pimeloyl-ACP methyl ester (BioH), EC 3.1.1.85
   Water + Pimeloyl-ACP methyl ester => proton + methanol + Pimeloyl-ACP  (cytosol)
   Genes: 1265650.3.829_4.peg

Genes: 1265650.3.4129.peg, WP_000789870.1, SA21_RS22980, WP_000148467.1, SA21_RS26350, SA21_RS15305, SA21_RS11780, SA21_RS15310, WP_000815602.1, 1265650.3.4128.peg, 1265650.3.4125.peg, 1265650.3.693.peg, 1265650.3.829_4.peg